filtered-Reactions.tbl (DriesClose/Validation-PaRMMoSaHN): L-glutamine biosynthesis III
Organism: an organism or community that the file does not name
10 reactions and 4 genes.

1. ATP:pyruvate,phosphate phosphotransferase (rxn00151_c0), EC 2.7.9.1
   Pyruvate + ATP + Phosphate => 2 H+ + AMP + PPi + Phosphoenolpyruvate  (cytosol)
   Genes: BPNJPA_04575

2. acetyl-CoA:oxaloacetate C-acetyltransferase (thioester-hydrolysing) (rxn00256_c0), EC 2.3.3.3, 2.3.3.16, 2.3.3.1, 4.1.3.7
   H2O + Acetyl-CoA + Oxaloacetate => H+ + CoA + Citrate  (cytosol)
   Genes: BPNJPA_09110

3. citrate hydroxymutase (rxn00973_c0), EC 4.2.1.3, 4.2.1.4
   Citrate <=> Isocitrate  (cytosol)
   Genes: BPNJPA_03405

4. isocitrate hydro-lyase (cis-aconitate-forming) (rxn01388_c0), EC 4.2.1.3, 4.2.1.4
   Isocitrate <=> H2O + cis-Aconitate  (cytosol)
   Genes: BPNJPA_03405

5. citrate hydro-lyase (cis-aconitate-forming) (rxn00974_c0), EC 4.2.1.3, 4.2.1.4
   Citrate <=> H2O + cis-Aconitate  (cytosol)
   Genes: BPNJPA_03405

6. isocitrate hydro-lyase (cis-aconitate-forming) (rxn15280_c0), EC 4.2.1.3, 4.2.1.4
   D-threo-Isocitric acid <=> H2O + cis-Aconitate  (cytosol)
   Genes: BPNJPA_03405

7. isocitrate hydro-lyase (cis-aconitate-forming) (rxn15281_c0), EC 4.2.1.3, 4.2.1.4
   D-erythro-Isocitric acid <=> H2O + cis-Aconitate  (cytosol)
   Genes: BPNJPA_03405

8. citrate hydroxymutase (rxn15171_c0), EC 4.2.1.3, 4.2.1.4
   Citrate <=> D-threo-Isocitric acid  (cytosol)
   Genes: BPNJPA_03405

9. citrate hydroxymutase (rxn15172_c0), EC 4.2.1.3, 4.2.1.4
   Citrate <=> D-erythro-Isocitric acid  (cytosol)
   Genes: BPNJPA_03405

10. L-Glutamate:ferredoxin oxidoreductase (transaminating) (rxn05760_c0), EC 1.4.7.1
   2 H+ + 2-Oxoglutarate + L-Glutamine + 2 Reducedferredoxin => 2 L-Glutamate + 2 Oxidizedferredoxin  (cytosol)
   Genes: BPNJPA_12850

Genes: BPNJPA_04575, BPNJPA_09110, BPNJPA_03405, BPNJPA_12850